AGORA2 Escherichia coli O26 H11 str CVM10224: Tryptophan metabolism
Organism: Escherichia coli O26 H11 str CVM10224
11 reactions and 12 genes.

1. Acetyl Coenzyme A C-Acetyltransferase (ACACT1r), EC 2.3.1.9
   2 Acetyl-CoA ⇌ Acetoacetyl-CoA + CoA  (cytosol)
   Genes: (BC18_RS13830 or BC18_RS16360) or (BC18_RS16360 or BC18_RS13830 or BC18_RS14455)

2. anthranilate synthase (ANS), EC 4.1.3.27
   chorismate + L-glutamine → anthranilate + L-glutamate + H+ + Pyruvate  (cytosol)
   Genes: 1165953.3.847_1.peg or 1165953.3.848_2_5.peg

3. anthranilate phosphoribosyltransferase (ANPRT), EC 2.4.2.18
   anthranilate + 5-Phospho-alpha-D-ribose 1-diphosphate → Diphosphate + N-(5-Phospho-D-ribosyl)anthranilate  (cytosol)
   Genes: 1165953.3.848_2_5.peg

4. phosphoribosylanthranilate isomerase (PRAI), EC 5.3.1.24
   N-(5-Phospho-D-ribosyl)anthranilate ⇌ 1-(2-Carboxyphenylamino)-1-deoxy-D-ribulose 5-phosphate  (cytosol)
   Genes: 1165953.3.849_9_6.peg

5. indole-3-glycerol-phosphate synthase (IGPS), EC 4.1.1.48
   1-(2-Carboxyphenylamino)-1-deoxy-D-ribulose 5-phosphate + H+ → C-(3-Indolyl)-glycerol 3-phosphate + CO2 + H2O  (cytosol)
   Genes: 1165953.3.849_9_6.peg

6. tryptophan synthase (indoleglycerol phosphate) (TRPS1), EC 4.2.1.20
   C-(3-Indolyl)-glycerol 3-phosphate + L-serine → Glyceraldehyde 3-phosphate + H2O + L-tryptophan  (cytosol)
   Genes: 1165953.3.850_11.peg or 1165953.3.851_10.peg

7. (1S,2R)-1-C-(indol-3-yl)glycerol 3-phosphate (TRPS3r), EC 4.2.1.20
   C-(3-Indolyl)-glycerol 3-phosphate ⇌ Glyceraldehyde 3-phosphate + Indole  (cytosol)
   Genes: BC18_RS22300 and BC18_RS22305

8. tryptophan synthase (indole) (TRPS2), EC 4.2.1.122, 4.2.1.20
   Indole + L-serine → H2O + L-tryptophan  (cytosol)
   Genes: BC18_RS22305 and BC18_RS22300

9. Tryptophan 2-monooxygenase (L_TRPCOO), EC 1.13.12.3
   O2 + L-tryptophan → CO2 + H2O + Indole-3-acetamide  (cytosol)

10. Tryptophanase (L-tryptophan) irreversible (TRPAS2i)
   H2O + L-tryptophan → Indole + Ammonium + Pyruvate  (cytosol)

11. anthranilate synthase 2 (ANS2), EC 4.1.3.27
   chorismate + Ammonium → anthranilate + H2O + H+ + Pyruvate  (cytosol)
   Genes: BC18_RS22320 and BC18_RS22315